# Exopolysaccharide biosynthesis - Clostridium pasteurianum BC1
KEGG pathway cpas00543
Organism: Clostridium pasteurianum BC1 (Prokaryotes > Bacteria > Clostridia > Clostridium)
Projected from a reference pathway through KEGG orthologs, so not all of it need apply to this organism.
Class: Metabolism > Glycan biosynthesis and metabolism

[Genes]
- Clopa_4389: UDP-N-acetylmuramyl pentapeptide phosphotransferase/UDP-N-acetylglucosamine-1-phosphate transferase [K02851; EC 2.7.8.33, 2.7.8.35]
- Clopa_0445: serine acetyltransferase [K00640; EC 2.3.1.30]
- Clopa_0866: serine acetyltransferase [K00640; EC 2.3.1.30]
- Clopa_1274: serine O-acetyltransferase [K00640; EC 2.3.1.30]
